Pentose phosphate pathway in Francisella philomiragia subsp. philomiragia (strain ATCC 25017)
Subsystem of Path2Models BMID000000140959, a genome-scale metabolic model of Francisella philomiragia subsp. philomiragia (strain ATCC 25017). It holds 17 reactions and 12 genes.
The model assigns no subsystems; reactions are grouped by the KEGG pathway of their KEGG reaction, so a group may be only a fragment of its pathway. Arrows are two-way because the pipeline did not curate directions.

1. D-fructose-1,6-bisphosphate D-glyceraldehyde-3-phosphate-lyase (glycerone-phosphate-forming) (MNXR2184_i), EC 4.1.2.13
   D-fructofuranose 1,6-bisphosphate(4-) <=> D-glyceraldehyde 3-phosphate + glycerone phosphate  (intracellular)
   Genes: Fphi_1359

2. 2-deoxy-D-ribose-5-phosphate acetaldehyde-lyase (D-glyceraldehyde-3-phosphate-forming) (MNXR1794_i), EC 4.1.2.4
   D-glyceraldehyde 3-phosphate + acetaldehyde <=> 2-deoxy-D-ribofuranose 5-phosphate(2-)  (intracellular)
   Genes: Fphi_1016

3. R02750 (MNXR34453_i), EC 2.7.1.15
   H(+) + 2-deoxy-D-ribofuranose 5-phosphate(2-) + ADP <=> ATP + Deoxyribose  (intracellular)
   Genes: Fphi_0829

4. 2-deoxy-D-ribose 1-phosphate 1,5-phosphomutase (MNXR4396_i), EC 5.4.2.7
   2-deoxy-alpha-D-ribose 1-phosphate(2-) <=> 2-deoxy-D-ribofuranose 5-phosphate(2-)  (intracellular)
   Genes: Fphi_1015

5. Sedoheptulose-7-phosphate:D-glyceraldehyde-3-phosphate glycolaldehyde transferase (MNXR56324_i), EC 2.2.1.1
   sedoheptulose 7-phosphate(2-) + D-glyceraldehyde 3-phosphate <=> D-xylulose 5-phosphate(2-) + D-ribose 5-phosphate  (intracellular)
   Genes: Fphi_1355

6. ATP:D-ribose-5-phosphate diphosphotransferase (MNXR55861_i), EC 2.7.6.1
   H(+) + AMP + 5-phosphoribosyl diphosphate <=> ATP + D-ribose 5-phosphate  (intracellular)
   Genes: Fphi_1579

7. D-Ribose 1,5-phosphomutase (MNXR55844_i), EC 5.4.2.2, 5.4.2.7
   alpha-D-ribose 1-phosphate(2-) <=> D-ribose 5-phosphate  (intracellular)
   Genes: Fphi_1015 or Fphi_0327

8. ATP:D-ribose 5-phosphotransferase (MNXR57089_i), EC 2.7.1.15
   H(+) + ADP + D-ribose 5-phosphate <=> ATP + beta-D-ribose  (intracellular)
   Genes: Fphi_0829

9. D-ribose-5-phosphate aldose-ketose-isomerase (MNXR55894_i), EC 5.3.1.20, 5.3.1.6
   D-ribulose 5-phosphate(2-) <=> D-ribose 5-phosphate  (intracellular)
   Genes: Fphi_0102

10. D-Ribulose-5-phosphate 3-epimerase (MNXR4653_i), EC 5.1.3.1
   D-xylulose 5-phosphate(2-) <=> D-ribulose 5-phosphate(2-)  (intracellular)
   Genes: Fphi_1467

11. D-Fructose 6-phosphate:D-glyceraldehyde-3-phosphate glycolaldehyde transferase (MNXR35646_i), EC 2.2.1.1
   D-xylulose 5-phosphate(2-) + D-erythrose 4-phosphate(2-) <=> D-glyceraldehyde 3-phosphate + beta-D-fructofuranose 6-phosphate(2-)  (intracellular)
   Genes: Fphi_1355

12. sedoheptulose-7-phosphate:D-glyceraldehyde-3-phosphate glyceronetransferase (MNXR35645_i), EC 2.2.1.2
   D-erythrose 4-phosphate(2-) + beta-D-fructofuranose 6-phosphate(2-) <=> sedoheptulose 7-phosphate(2-) + D-glyceraldehyde 3-phosphate  (intracellular)
   Genes: Fphi_1678

13. D-Fructose-1,6-bisphosphate 1-phosphohydrolase (MNXR39683_i), EC 3.1.3.11
   H2O + D-fructofuranose 1,6-bisphosphate(4-) <=> beta-D-fructofuranose 6-phosphate(2-) + phosphate  (intracellular)
   Genes: Fphi_0527

14. alpha-D-Glucose 6-phosphate ketol-isomerase (MNXR35757_i), EC 5.3.1.9
   beta-D-fructofuranose 6-phosphate(2-) <=> alpha-D-glucose 6-phosphate(2-)  (intracellular)
   Genes: Fphi_0158

15. alpha-D-Glucose 6-phosphate ketol-isomerase (MNXR6501_i), EC 5.1.3.15, 5.3.1.9
   alpha-D-glucose 6-phosphate(2-) <=> beta-D-glucose 6-phosphate(2-)  (intracellular)
   Genes: Fphi_0158

16. ATP:D-fructose-6-phosphate 1-phosphotransferase (MNXR39694_i), EC 2.7.1.11
   H(+) + D-fructofuranose 1,6-bisphosphate(4-) + ADP <=> ATP + beta-D-fructofuranose 6-phosphate(2-)  (intracellular)
   Genes: Fphi_0527

17. ADP:D-fructose-6-phosphate 1-phosphotransferase (MNXR39702_i), EC 2.7.1.146
   H(+) + AMP + D-fructofuranose 1,6-bisphosphate(4-) <=> ADP + beta-D-fructofuranose 6-phosphate(2-)  (intracellular)
   Genes: Fphi_0527